MetaDraft reactions usr-ST_CH8833_6.4 in an organism or community that the file does not name (part 1 of 3)
Subsystem of CH4895_model_v2 (Chrats-Melkonian/mi_cheese), a genome-scale metabolic model of an organism or community that the file does not name. It holds 492 reactions and 456 genes.

1. alpha-amylase
   1,4-alpha-D-glucan -> Maltohexaose  (cytosol)
   Genes: NLANBGKA_00297

2. maltodextrin phosphorylase, EC 2.4.1.1
   Phosphate + Maltoheptaose <-> D Glucose 1 phosphate + Maltohexaose  (cytosol)
   Genes: NLANBGKA_01870

3. UTP-glucose-1-phosphate uridylyltransferase
   UTP + H + D Glucose 1 phosphate <-> Diphosphate + UDPglucose  (cytosol)
   Genes: NLANBGKA_00997

4. UDPglucose 4-epimerase, EC 5.1.3.2
   UDPglucose <-> UDPgalactose  (cytosol)
   Genes: NLANBGKA_01176 or NLANBGKA_00017

5. galactose-1-phosphate uridylyltransferase, EC 2.7.7.10, 2.7.7.64
   alpha D Galactose 1 phosphate + UTP + H <-> UDPgalactose + Diphosphate  (cytosol)
   Genes: NLANBGKA_00018

6. Galactose:lipoteichoic acid ligase
   0.01 Lipoteichoic acid n16 with 038 ala substitutions + 9.8 UDPgalactose -> 9.8 UDP + 0.01 Lipoteichoic acid n16 with 0 38 ala and 062 gal + 9.8 H  (cytosol)
   Genes: NLANBGKA_00158

7. 1,2-diacylglycerol 3 glucosyltransferase  Lactis specific
   2 UDPglucose + 0.01 1 2 diacylglycerol lactis specific -> 2 UDP + 0.01 diglucosyl 1 2 diacylglycerol + 2 H  (cytosol)
   Genes: NLANBGKA_00898 and NLANBGKA_00897

8. Glucose-ribitol teichoic acid ligase
   teichoic acid containing ribitol P + 25 UDPglucose -> 25 UDP + ribitol teichoic acid n25 with glucose substitutions + 25 H  (cytosol)
   Genes: NLANBGKA_00074

9. phosphoglucomutase, EC 5.4.2.2, 5.4.2.5, 5.4.2.8
   D Glucose 1 phosphate <-> D Glucose 6 phosphate  (cytosol)
   Genes: NLANBGKA_01409

10. Glucose-6-phosphate isomerase, EC 5.1.3.15, 5.3.1.9
   D Glucose 6 phosphate <-> beta D glucose 6 phosphate  (cytosol)
   Genes: NLANBGKA_00657

11. b-phosphoglucomutase, EC 5.4.2.6
   beta D glucose 6 phosphate <-> beta D Glucose 1 phosphate  (cytosol)
   Genes: NLANBGKA_00130

12. glucose-6-phosphate isomerase, EC 5.3.1.9
   D Glucose 6 phosphate <-> D Fructose 6 phosphate  (cytosol)
   Genes: NLANBGKA_00657

13. phosphofructokinase, EC 2.7.1.11
   ATP + D Fructose 6 phosphate -> ADP + H + D Fructose 1 6 bisphosphate  (cytosol)
   Genes: NLANBGKA_00671

14. fructose-bisphosphate aldolase, EC 4.1.2.13
   D Fructose 1 6 bisphosphate <-> Glyceraldehyde 3 phosphate + Dihydroxyacetone phosphate  (cytosol)
   Genes: NLANBGKA_01212

15. glycerol-3-phosphate dehydrogenase (NAD), EC 1.1.1.8, 1.1.1.94
   sn Glycerol 3 phosphate + NAD+ <-> H + Dihydroxyacetone phosphate + Nicotinamide adenine dinucleotide reduced  (cytosol)
   Genes: NLANBGKA_00998

16. dihydroxyacetone kinase, EC 2.7.1.29
   ATP + Dihydroxyacetone <-> ADP + H + Dihydroxyacetone phosphate  (cytosol)
   Genes: NLANBGKA_00955

17. sedoheptulose 1,7-bisphosphate D-glyceraldehyde-3-phosphate-lyase
   D Erythrose 4 phosphate + Dihydroxyacetone phosphate <-> Sedoheptulose-1,7-bisphosphate  (cytosol)
   Genes: NLANBGKA_01212

18. Sedoheptulose-bisphosphatase, EC 3.1.3.11, 3.1.3.37
   H2O + Sedoheptulose-1,7-bisphosphate <-> Phosphate + Sedoheptulose 7 phosphate  (cytosol)
   Genes: NLANBGKA_01883

19. transketolase, EC 2.2.1.1
   alpha D Ribose 5 phosphate + D Xylulose 5 phosphate <-> Glyceraldehyde 3 phosphate + Sedoheptulose 7 phosphate  (cytosol)
   Genes: NLANBGKA_01437

20. triose-phosphate isomerase, EC 5.3.1.1
   Dihydroxyacetone phosphate <-> Glyceraldehyde 3 phosphate  (cytosol)
   Genes: NLANBGKA_00226

21. transketolase, EC 2.2.1.1
   D Erythrose 4 phosphate + D Xylulose 5 phosphate <-> D Fructose 6 phosphate + Glyceraldehyde 3 phosphate  (cytosol)
   Genes: NLANBGKA_01437

22. glutamine-fructose-6-phosphate transaminase, EC 2.6.1.16
   D Fructose 6 phosphate + L Glutamine -> L Glutamate + D Glucosamine 6 phosphate  (cytosol)
   Genes: NLANBGKA_01231

23. glucosamine-6-phosphate deaminase, EC 3.5.99.6
   H2O + D Glucosamine 6 phosphate -> D Fructose 6 phosphate + Ammoniu  (cytosol)
   Genes: NLANBGKA_00928

24. mannose-6-phosphate isomerase, EC 5.3.1.8
   D Mannose 6 phosphate <-> D Fructose 6 phosphate  (cytosol)
   Genes: NLANBGKA_00484

25. CMP deaminase, EC 3.5.4.12
   H2O + H + CMP <-> UMP + Ammoniu  (cytosol)
   Genes: NLANBGKA_00492

26. nicotinamidase, reversible
   H2O + Nicotinamide <-> Nicotinate + Ammoniu  (cytosol)
   Genes: NLANBGKA_00389

27. NAPRTase, EC 2.4.2.11
   5 Phospho alpha D ribose 1 diphosphate + H + Nicotinate -> Diphosphate + Nicotinate D ribonucleotide  (cytosol)
   Genes: NLANBGKA_01516

28. nicotinate-nucleotide adenylyltransferase
   Nicotinate D ribonucleotide + H + ATP -> Diphosphate + Deamino NAD  (cytosol)
   Genes: NLANBGKA_00376

29. NAD synthase (nh3), EC 6.3.1.5, 6.3.5.1
   Deamino NAD + Ammoniu + ATP -> Diphosphate + H + NAD+ + AMP  (cytosol)
   Genes: NLANBGKA_01515

30. nicotinic acid mononucleotide pyrophosphorylase, EC 6.3.4.21
   5 Phospho alpha D ribose 1 diphosphate + Nicotinate + H2O + ATP -> ADP + Diphosphate + Phosphate + Nicotinate D ribonucleotide  (cytosol)
   Genes: NLANBGKA_01132 or NLANBGKA_01127 or NLANBGKA_01548

31. glutamate dehydrogenase (NADP), EC 1.4.1.13, 1.4.1.3, 1.4.1.4
   L Glutamate + NADP+ + H2O <-> Nicotinamide adenine dinucleotide phosphate reduced + Ammoniu + 2 Oxoglutarate + H  (cytosol)
   Genes: NLANBGKA_00172

32. acetylornithine transaminase, EC 2.6.1.11
   N2 Acetyl L ornithine + 2 Oxoglutarate <-> L Glutamate + N Acetyl L glutamate 5 semialdehyde  (cytosol)
   Genes: NLANBGKA_00206

33. N-acetyl-g-glutamyl-phosphate reductase, EC 1.2.1.38
   Phosphate + N Acetyl L glutamate 5 semialdehyde + NADP+ <-> Nicotinamide adenine dinucleotide phosphate reduced + H + N Acetyl L glutamyl 5 phosphate  (cytosol)
   Genes: NLANBGKA_00203

34. L-glutamate transport via proton symport, reversible
   H [extracellular space] + L Glutamate [extracellular space] <-> L Glutamate [cytosol] + H [cytosol]
   Genes: NLANBGKA_01442

35. Glutamyl-tRNA synthetase, EC 6.1.1, 6.1.1.17, 6.1.1.24
   L Glutamate + tRNA Glu + ATP -> Diphosphate + L Glutamyl tRNA Glu + H + AMP  (cytosol)
   Genes: NLANBGKA_01017

36. glutamyl-tRNA(Gln) L-glutamine amido ligase  (ADP forming)
   L Glutamyl tRNA Glu + L Glutamine + H2O + ATP <-> L Glutamate + ADP + Phosphate + L Glutaminyl tRNA Gln + H  (cytosol)
   Genes: NLANBGKA_00382 and NLANBGKA_00383 and NLANBGKA_00384

37. histidinol phosphate transaminase, EC 2.6.1.9
   L Glutamate + 3-(Imidazol-4-yl)-2-oxopropyl phosphate -> 2 Oxoglutarate + L-Histidinol phosphate  (cytosol)
   Genes: NLANBGKA_00712

38. aspartate transaminase
   2 Oxoglutarate + L Phenylalanine <-> L Glutamate + Phenylpyruvate  (cytosol)
   Genes: NLANBGKA_01389 or NLANBGKA_01815

39. glutamate 5-kinase, EC 2.7.2.11
   L Glutamate + ATP -> ADP + L Glutamate 5 phosphate  (cytosol)
   Genes: NLANBGKA_00464

40. glutamate-5-semialdehyde dehydrogenase, EC 1.2.1.41
   Nicotinamide adenine dinucleotide phosphate reduced + L Glutamate 5 phosphate + H -> Phosphate + L Glutamate 5 semialdehyde + NADP+  (cytosol)
   Genes: NLANBGKA_00463

41. Tetrahydrofolate:L-glutamate gamma-ligase (ADP-forming), EC 6.3.2.17
   L Glutamate + ATP + 5 6 7 8 Tetrahydrofolate <-> Phosphate + ADP + Tetrahydrofolyl Glu 2 + H  (cytosol)
   Genes: NLANBGKA_00301 or NLANBGKA_00154

42. aspartate transaminase
   2 Oxoglutarate + H + L Cysteine <-> L Glutamate + Mercaptopyruvate  (cytosol)
   Genes: NLANBGKA_01815

43. aspartate transaminase
   2 Oxoglutarate + L Tyrosine <-> L Glutamate + 3 4 Hydroxyphenyl pyruvate  (cytosol)
   Genes: NLANBGKA_01389 or NLANBGKA_01815

44. aspartate transaminase
   4 Hydroxy L glutamate + 2 Oxoglutarate <-> L Glutamate + D 4 Hydroxy 2 oxoglutarate  (cytosol)
   Genes: NLANBGKA_01815

45. aspartate transaminase
   2 Oxoglutarate + L Aspartate <-> L Glutamate + Oxaloacetate  (cytosol)
   Genes: NLANBGKA_01815

46. succinyldiaminopimelate transaminase, EC 2.6.1.17
   N Succinyl LL 2 6 diaminoheptanedioate + 2 Oxoglutarate <-> L Glutamate + N Succinyl 2 L amino 6 oxoheptanedioate  (cytosol)
   Genes: NLANBGKA_00202

47. glutamate racemase, EC 5.1.1.3
   D Glutamate <-> L Glutamate  (cytosol)
   Genes: NLANBGKA_01488

48. leucine transaminase, EC 2.6.1.42, 2.6.1.6, 2.6.1.67
   L Leucine + 2 Oxoglutarate <-> L Glutamate + 4 Methyl 2 oxopentanoate  (cytosol)
   Genes: NLANBGKA_00875

49. L-2 hydroxyisocaproate dehydrogenase
   4 Methyl 2 oxopentanoate + H + Nicotinamide adenine dinucleotide reduced <-> NAD+ + L 2 hydroxyisocaproate  (cytosol)
   Genes: NLANBGKA_00818

50. valine transaminase, EC 2.6.1.42, 2.6.1.6
   2 Oxoglutarate + L Valine <-> L Glutamate + 3 Methyl 2 oxobutanoate  (cytosol)
   Genes: NLANBGKA_00875

51. 2-isopropylmalate synthase, EC 2.3.3.13
   Acetyl CoA + H2O + 3 Methyl 2 oxobutanoate -> H + 3 Carboxy 3 hydroxy 4 methylpentanoate + CoA  (cytosol)
   Genes: NLANBGKA_00678

52. 2-isopropylmalate hydratase, EC 4.2.1.33
   H2O + 2 Isopropylmaleate <-> 3 Carboxy 3 hydroxy 4 methylpentanoate  (cytosol)
   Genes: NLANBGKA_00674 and NLANBGKA_00675

53. isoleucine transaminase, EC 2.6.1.42
   2 Oxoglutarate + L Isoleucine <-> L Glutamate + S 3 Methyl 2 oxopentanoate  (cytosol)
   Genes: NLANBGKA_00875

54. L-alanine transaminase, EC 2.6.1.2
   2 Oxoglutarate + L Alanine <-> L Glutamate + Pyruvate  (cytosol)
   Genes: NLANBGKA_00391

55. dihydrofolate synthase, EC 6.3.2.12, 6.3.2.17
   L Glutamate + ATP + Dihydropteroate -> Phosphate + ADP + H + 7 8 Dihydrofolate  (cytosol)
   Genes: NLANBGKA_00301 or NLANBGKA_00154

56. dihydrofolate reductase, EC 1.5.1.3
   Nicotinamide adenine dinucleotide phosphate reduced + H + 7 8 Dihydrofolate <-> NADP+ + 5 6 7 8 Tetrahydrofolate  (cytosol)
   Genes: NLANBGKA_00886

57. phosphoribosylaminoimidazolecarboxamide formyltransferase, EC 2.1.2.3
   10 Formyltetrahydrofolate + 5 Amino 1 5 Phospho D ribosyl imidazole 4 carboxamide <-> 5 Formamido 1 5 phospho D ribosyl imidazole 4 carboxamide + 5 6 7 8 Tetrahydrofolate  (cytosol)
   Genes: NLANBGKA_01398

58. IMP cyclohydrolase, EC 2.1.2.3, 3.5.4.10
   H2O + IMP <-> 5 Formamido 1 5 phospho D ribosyl imidazole 4 carboxamide  (cytosol)
   Genes: NLANBGKA_01398

59. formate-tetrahydrofolate ligase
   ATP + Formate + 5 6 7 8 Tetrahydrofolate -> ADP + Phosphate + 10 Formyltetrahydrofolate  (cytosol)
   Genes: NLANBGKA_01405

60. methenyltetrahydrofolate cyclohydrolase, EC 1.5.1.15, 3.5.4.9
   H2O + 5 10 Methenyltetrahydrofolate <-> H + 10 Formyltetrahydrofolate  (cytosol)
   Genes: NLANBGKA_00851

61. phosphoribosylglycinamide formyltransferase, EC 2.1.2.2
   N1 5 Phospho D ribosyl glycinamide + 10 Formyltetrahydrofolate <-> H + N2 Formyl N1 5 phospho D ribosyl glycinamide + 5 6 7 8 Tetrahydrofolate  (cytosol)
   Genes: NLANBGKA_01397

62. phosphoribosylformylglycinamidine synthase, EC 6.3.5.3
   L Glutamine + N2 Formyl N1 5 phospho D ribosyl glycinamide + H2O + ATP -> L Glutamate + 2 Formamido N1 5 phospho D ribosyl acetamidine + ADP + Phosphate + 2 H  (cytosol)
   Genes: NLANBGKA_01394

63. phosphoribosylaminoimidazole synthase, EC 6.3.3.1
   2 Formamido N1 5 phospho D ribosyl acetamidine + ATP -> Phosphate + ADP + H + 5 amino 1 5 phospho D ribosyl imidazole  (cytosol)
   Genes: NLANBGKA_01396

64. phosphoribosylaminoimidazole carboxylase
   CO2 + 5 amino 1 5 phospho D ribosyl imidazole -> H + 5 amino 1 5 phospho D ribosyl imidazole 4 carboxylate  (cytosol)
   Genes: NLANBGKA_01809 or (NLANBGKA_01808 and NLANBGKA_01809)

65. phosphoribosylaminoimidazolesuccinocarboxamide synthase
   5 amino 1 5 phospho D ribosyl imidazole 4 carboxylate + L Aspartate + ATP <-> S 2 5 Amino 1 5 phospho D ribosyl imidazole 4 carboxamidosuccinate + Phosphate + ADP + H  (cytosol)
   Genes: NLANBGKA_01393

66. 4-amino-5-hydroxymethyl-2-methylpyrimidine synthetase
   H2O + 5 amino 1 5 phospho D ribosyl imidazole -> Glycolaldehyde + Phosphate + 0.5 Superoxide + 4 Amino 5 hydroxymethyl 2 methylpyrimidine  (cytosol)
   Genes: NLANBGKA_00768

67. hydroxymethylpyrimidine kinase (ATP), EC 2.7.1.49
   ATP + 4 Amino 5 hydroxymethyl 2 methylpyrimidine -> ADP + 4 Amino 2 methyl 5 phosphomethylpyrimidine + H  (cytosol)
   Genes: NLANBGKA_01027

68. phosphomethylpyrimidine kinase, EC 2.7.4.7
   4 Amino 2 methyl 5 phosphomethylpyrimidine + ATP -> ADP + 2 Methyl 4 amino 5 hydroxymethylpyrimidine diphosphate  (cytosol)
   Genes: NLANBGKA_01027

69. 2-nitropropane dioxygenase, EC 1.13.11.32, 1.13.12.16
   Superoxide + 2 2 Nitropropane -> 2 H + 2 Acetone + 2 Nitrite  (cytosol)
   Genes: NLANBGKA_00135

70. pyruvate oxidase
   Pyruvate + Phosphate + Superoxide + H -> Acetyl phosphate + CO2 + Hydrogen peroxide  (cytosol)
   Genes: NLANBGKA_00959 or NLANBGKA_00958 Closed in the default model.

71. phosphotransacetylase, EC 2.3.1.8
   Acetyl CoA + Phosphate <-> Acetyl phosphate + CoA  (cytosol)
   Genes: NLANBGKA_01380

72. acylphosphatase
   H2O + Acetyl phosphate -> Acetate + H + Phosphate  (cytosol)
   Genes: NLANBGKA_01497

73. cysteine synthase  Thiosulfate, EC 2.5.1.47, 2.5.1.49, 4.2.99.8
   Reduced thioredoxin + O Acetyl L serine + Thiosulfate <-> Acetate + Sulfite + Oxidized thioredoxin + L Cysteine + H  (cytosol)
   Genes: NLANBGKA_01901 or NLANBGKA_01787

74. acetate kinase, EC 2.7.2.1, 2.7.2.15
   Acetate + ATP <-> ADP + Acetyl phosphate  (cytosol)
   Genes: NLANBGKA_00974

75. cysteine synthase  (selenide)
   Selenide + O Acetyl L serine <-> Acetate + L Selenocysteine  (cytosol)
   Genes: NLANBGKA_01901 or NLANBGKA_01787

76. MoaDcysteine sulfutransferase
   MPT synthase small subunit MoaD + L Cysteine + H2O + ATP -> MPT synthase sulfurylated small subunit MoaD SH + L Serine + Diphosphate + AMP  (cytosol)
   Genes: (NLANBGKA_00925 and ((NLANBGKA_00157 and NLANBGKA_00156) or NLANBGKA_01559)) or (NLANBGKA_00925 and NLANBGKA_01374)

77. Seryl-tRNA synthetase, EC 6.1.1.11
   L Serine + ATP + tRNA Ser -> Diphosphate + L Seryl tRNA Ser + H + AMP  (cytosol)
   Genes: NLANBGKA_01749

78. L-serine deaminase, EC 4.3.1.15, 4.3.1.17, 4.3.1.19
   L Serine -> Pyruvate + Ammoniu  (cytosol)
   Genes: NLANBGKA_00592 and NLANBGKA_00591 Closed in the default model.

79. ammonia reversible transport
   Ammoniu [extracellular space] <-> Ammoniu [cytosol]
   Genes: NLANBGKA_00232

80. DCMP deaminase, EC 3.5.4.12
   H2O + H + dCMP <-> dUMP + Ammoniu  (cytosol)
   Genes: NLANBGKA_00492

81. thymidylate synthase, EC 2.1.1.45
   dUMP + 5 10 Methylenetetrahydrofolate -> dTMP + 7 8 Dihydrofolate  (cytosol)
   Genes: NLANBGKA_00887

82. dTMP kinase, EC 2.7.4.12, 2.7.4.13, 2.7.4.9
   ATP + dTMP <-> ADP + dTDP  (cytosol)
   Genes: NLANBGKA_00227

83. nucleoside-diphosphate kinase (ATP:dTDP), EC 2.7.4.6
   dTDP + ATP <-> ADP + dTTP  (cytosol)
   Genes: NLANBGKA_01263

84. glucose 1-phosphate thymidylyltransferase
   dTTP + H + D Glucose 1 phosphate -> Diphosphate + dTDPglucose  (cytosol)
   Genes: NLANBGKA_00069

85. dTDPglucose 4,6-dehydratase, EC 4.2.1.46
   dTDPglucose -> H2O + dTDP 4 dehydro 6 deoxy D glucose  (cytosol)
   Genes: NLANBGKA_00067

86. dTDP-4-dehydrorhamnose 3,5-epimerase, EC 5.1.3.13
   dTDP 4 dehydro 6 deoxy D glucose <-> dTDP 4 dehydro 6 deoxy L mannose  (cytosol)
   Genes: NLANBGKA_00068

87. dTDP-4-dehydrorhamnose reductase, EC 1.1.1.133
   dTDP 6 deoxy L mannose + NADP+ <-> Nicotinamide adenine dinucleotide phosphate reduced + H + dTDP 4 dehydro 6 deoxy L mannose  (cytosol)
   Genes: NLANBGKA_01356

88. 5'-nucleotidase (dTMP), EC 3.1.3.35, 3.1.3.5, 3.1.3.89
   H2O + dTMP -> Phosphate + Thymidine  (cytosol)
   Genes: NLANBGKA_00450

89. thymidine kinase (ATP:thymidine), EC 2.7.1.145, 2.7.1.21
   Thymidine + ATP -> ADP + H + dTMP  (cytosol)
   Genes: NLANBGKA_00772

90. thymidine kinase  GTPThymidine
   Thymidine + GTP -> H + dTMP + GDP  (cytosol)
   Genes: NLANBGKA_00772

91. 5'-nucleotidase (dUMP), EC 3.1.3.5, 3.1.3.89
   dUMP + H2O -> Deoxyuridine + Phosphate  (cytosol)
   Genes: NLANBGKA_00450

92. deoxyuridine phosphorylase, EC 2.4.2.1, 2.4.2.2, 2.4.2.3
   Deoxyuridine + Phosphate <-> Uracil + 2 Deoxy D ribose 1 phosphate  (cytosol)
   Genes: NLANBGKA_01548 or NLANBGKA_01127

93. phosphopentomutase 2 (deoxyribose), EC 5.4.2.7
   2 Deoxy D ribose 1 phosphate <-> 2 Deoxy D ribose 5 phosphate  (cytosol)
   Genes: NLANBGKA_01133

94. purine-nucleoside phosphorylase (Deoxyadenosine), EC 2.4.2.1
   Phosphate + Deoxyadenosine <-> 2 Deoxy D ribose 1 phosphate + Adenine  (cytosol)
   Genes: NLANBGKA_01548 or NLANBGKA_01127

95. purine-nucleoside phosphorylase (Deoxyguanosine), EC 2.4.2.1, 2.4.2.4
   Phosphate + Deoxyguanosine <-> Guanine + 2 Deoxy D ribose 1 phosphate  (cytosol)
   Genes: NLANBGKA_01548 or NLANBGKA_01127

96. purine-nucleoside phosphorylase (Deoxyinosine), EC 2.4.2.1, 2.4.2.4
   Deoxyinosine + Phosphate <-> Hypoxanthine + 2 Deoxy D ribose 1 phosphate  (cytosol)
   Genes: NLANBGKA_01548 or NLANBGKA_01127

97. purine-nucleoside phosphorylase (Inosine), EC 2.4.2.1, 2.4.2.15
   Phosphate + Inosine <-> Hypoxanthine + alpha D Ribose 1 phosphate  (cytosol)
   Genes: NLANBGKA_01548 or NLANBGKA_01127

98. hypoxanthine phosphoribosyltransferase (Hypoxanthine), EC 2.4.2.8
   5 Phospho alpha D ribose 1 diphosphate + Hypoxanthine -> Diphosphate + IMP  (cytosol)
   Genes: NLANBGKA_01615

99. adenylosuccinate synthase, EC 6.3.4.4
   L Aspartate + IMP + GTP -> Phosphate + GDP + N6 1 2 Dicarboxyethyl AMP + 2 H  (cytosol)
   Genes: NLANBGKA_01710

100. 5'-nucleotidase (IMP), EC 3.1.3.5, 3.1.3.99
   H2O + IMP -> Phosphate + Inosine  (cytosol)
   Genes: NLANBGKA_00450

101. purine-nucleoside phosphorylase (Xanthosine), EC 2.4.2.-, 2.4.2.1
   Phosphate + Xanthosine <-> alpha D Ribose 1 phosphate + Xanthine  (cytosol)
   Genes: NLANBGKA_01548 or NLANBGKA_01127

102. purine-nucleoside phosphorylase (Adenosine), EC 2.4.2.1
   Phosphate + Adenosine <-> alpha D Ribose 1 phosphate + Adenine  (cytosol)
   Genes: NLANBGKA_01548 or NLANBGKA_01127

103. adenine phosphoribosyltransferase, EC 2.4.2.7, 2.4.2.8
   5 Phospho alpha D ribose 1 diphosphate + Adenine -> Diphosphate + AMP  (cytosol)
   Genes: NLANBGKA_00696

104. purine-nucleoside phosphorylase (Guanosine), EC 2.4.2.1, 2.4.2.15
   Phosphate + Guanosine <-> Guanine + alpha D Ribose 1 phosphate  (cytosol)
   Genes: NLANBGKA_01548 or NLANBGKA_01127

105. guanine phosphoribosyltransferase, EC 2.4.2.22, 2.4.2.7, 2.4.2.8
   Guanine + 5 Phospho alpha D ribose 1 diphosphate -> Diphosphate + GMP  (cytosol)
   Genes: NLANBGKA_01615

106. guanylate kinase (GMP:ATP), EC 2.7.4.8
   GMP + ATP <-> ADP + GDP  (cytosol)
   Genes: NLANBGKA_00044

107. guanylate kinase (GMP:dATP), EC 2.7.4.8
   GMP + dATP <-> dADP + GDP  (cytosol)
   Genes: NLANBGKA_00044

108. nucleoside-diphosphate kinase (ATP:dADP), EC 2.7.4.6
   ATP + dADP <-> ADP + dATP  (cytosol)
   Genes: NLANBGKA_01263

109. 5'-nucleotidase (GMP), EC 3.1.3.5
   H2O + GMP -> Guanosine + Phosphate  (cytosol)
   Genes: NLANBGKA_00450

110. GMP reductase, EC 1.7.1.7
   Nicotinamide adenine dinucleotide phosphate reduced + GMP + 2 H -> NADP+ + IMP + Ammoniu  (cytosol)
   Genes: NLANBGKA_01638

111. asparagine synthetase, EC 6.3.1.1, 6.3.5.4
   L Aspartate + Ammoniu + ATP -> L Asparagine + Diphosphate + H + AMP  (cytosol)
   Genes: NLANBGKA_00128

112. Asparaginyl-tRNA synthetase, EC 6.1.1.22
   L Asparagine + tRNA Asn + ATP -> Diphosphate + L Asparaginyl tRNA Asn + H + AMP  (cytosol)
   Genes: NLANBGKA_01814

113. L-asparaginase, EC 3.5.1.1, 3.5.1.38, 3.5.5.4
   L Asparagine + H2O -> L Aspartate + Ammoniu  (cytosol)
   Genes: NLANBGKA_00476

114. aspartate carbamoyltransferase, EC 2.1.3.2
   Carbamoyl phosphate + L Aspartate -> Phosphate + H + N Carbamoyl L aspartate  (cytosol)
   Genes: NLANBGKA_00259

115. dihydroorotase, EC 3.5.2.3
   H2O + S Dihydroorotate <-> H + N Carbamoyl L aspartate  (cytosol)
   Genes: NLANBGKA_01847

116. Aspartyl-tRNA synthetase, EC 6.1.1.12, 6.1.1.23
   tRNA Asp + L Aspartate + ATP -> Diphosphate + L Aspartyl tRNA Asp + H + AMP  (cytosol)
   Genes: NLANBGKA_01685

117. argininosuccinate synthase, EC 6.3.4.5
   L Citrulline + L Aspartate + ATP -> Diphosphate + N omega L Arginino succinate + H + AMP  (cytosol)
   Genes: NLANBGKA_01018

118. argininosuccinate lyase, EC 4.3.2.1
   N omega L Arginino succinate <-> Fumarate + L Arginine  (cytosol)
   Genes: NLANBGKA_01019

119. Arginyl-tRNA synthetase, EC 6.1.1.19
   L Arginine + ATP + tRNA Arg -> Diphosphate + L Arginyl tRNA Arg + H + AMP  (cytosol)
   Genes: NLANBGKA_01805

120. L-arginine transport in via proton symport
   L Arginine [extracellular space] + H [extracellular space] <-> L Arginine [cytosol] + H [cytosol]
   Genes: NLANBGKA_00882

121. fumarate dependent dihydroorotic dehydrogenase 1a, EC 1.3.98.1
   Fumarate + S Dihydroorotate <-> Orotate + Succinate  (cytosol)
   Genes: NLANBGKA_00680

122. dihydoorotic acid dehydrogenase  (NAD)
   NAD+ + S Dihydroorotate <-> Orotate + H + Nicotinamide adenine dinucleotide reduced  (cytosol)
   Genes: NLANBGKA_01561 and NLANBGKA_01560

123. orotate phosphoribosyltransferase, EC 2.4.2.10
   Diphosphate + Orotidine 5 phosphate <-> Orotate + 5 Phospho alpha D ribose 1 diphosphate  (cytosol)
   Genes: NLANBGKA_01573

124. phosphoribosylpyrophosphate synthetase, EC 2.7.6.1
   alpha D Ribose 5 phosphate + ATP <-> 5 Phospho alpha D ribose 1 diphosphate + H + AMP  (cytosol)
   Genes: NLANBGKA_01388 or NLANBGKA_01375

125. uracil phosphoribosyltransferase (r)
   5 Phospho alpha D ribose 1 diphosphate + Uracil -> Diphosphate + UMP  (cytosol)
   Genes: NLANBGKA_00257

126. 5'-nucleotidase (UMP), EC 3.1.3.5
   H2O + UMP -> Phosphate + Uridine  (cytosol)
   Genes: NLANBGKA_00450

127. uridine kinase (ATP:Uridine), EC 2.7.1.213, 2.7.1.48
   Uridine + ATP -> ADP + H + UMP  (cytosol)
   Genes: NLANBGKA_00083

128. uridylate kinase (UMP)
   UMP + ATP -> UDP + ADP  (cytosol)
   Genes: NLANBGKA_00179

129. uridine kinase (ITP:Uridine), EC 2.7.1.48
   Uridine + ITP -> H + UMP + IDP  (cytosol)
   Genes: NLANBGKA_00083

130. nucleoside-diphosphate kinase (ATP:IDP), EC 2.7.4.6
   ATP + IDP <-> ADP + ITP  (cytosol)
   Genes: NLANBGKA_01263

131. cytidine kinase  (ITP)
   ITP + Cytidine -> IDP + H + CMP  (cytosol)
   Genes: NLANBGKA_00083

132. uridine kinase (GTP:Uridine), EC 2.7.1.48
   Uridine + GTP -> H + UMP + GDP  (cytosol)
   Genes: NLANBGKA_00083

133. xanthine phosphoribosyltransferase, EC 2.4.2.22, 2.4.2.8
   5 Phospho alpha D ribose 1 diphosphate + Xanthine -> Diphosphate + Xanthosine 5 phosphate  (cytosol)
   Genes: NLANBGKA_00566

134. 5'-nucleotidase (XMP), EC 3.1.3.5
   H2O + Xanthosine 5 phosphate -> Phosphate + Xanthosine  (cytosol)
   Genes: NLANBGKA_00450

135. GMP synthase, EC 6.3.5.2
   L Glutamine + H2O + Xanthosine 5 phosphate + ATP -> L Glutamate + GMP + Diphosphate + 2 H + AMP  (cytosol)
   Genes: NLANBGKA_01245

136. phosphoserine transaminase, EC 2.6.1.52
   L Glutamate + 3 Phosphohydroxypyruvate -> O Phospho L serine + 2 Oxoglutarate  (cytosol)
   Genes: NLANBGKA_00285

137. isocitrate dehydrogenase (NADP)
   Isocitrate + NADP+ <-> CO2 + Nicotinamide adenine dinucleotide phosphate reduced + 2 Oxoglutarate  (cytosol)
   Genes: NLANBGKA_00089

138. aromatic amino acid transaminase  Trp aKG
   2 Oxoglutarate + L Tryptophan <-> L Glutamate + Indolepyruvate  (cytosol)
   Genes: NLANBGKA_01389

139. glutamine synthetase, EC 6.3.1.2
   L Glutamate + Ammoniu + ATP -> Phosphate + L Glutamine + ADP + H  (cytosol)
   Genes: NLANBGKA_00526

140. 4-amino-4-deoxychorismate synthase, EC 2.6.1.85
   Chorismate + L Glutamine -> L Glutamate + 4 amino 4 deoxychorismate  (cytosol)
   Genes: NLANBGKA_01413

141. 4-aminobenzoate synthase, EC 4.1.3.38
   4 amino 4 deoxychorismate -> Pyruvate + H + 4 Aminobenzoate  (cytosol)
   Genes: NLANBGKA_01501

142. 7,8 dihydropteroate synthase (methanopterin)
   2 Amino 4 hydroxy 6 hydroxymethyl 7 8 dihydropteridine diphosphate + 4 Aminobenzoate -> Diphosphate + Dihydropteroate  (cytosol)
   Genes: NLANBGKA_00298

143. pyruvate formate lyase, EC 2.3.1.54
   Pyruvate + CoA <-> Acetyl CoA + Formate  (cytosol)
   Genes: NLANBGKA_00412 and NLANBGKA_00395

144. apolipoprotein N-acyl transferase
   Acetyl CoA + H2O + 2 3 4 5 Tetrahydrodipicolinate <-> CoA + N Acetyl L 2 amino 6 oxopimelate  (cytosol)
   Genes: NLANBGKA_00993

145. acetyl-CoA carboxylase, EC 6.4.1.2
   Acetyl CoA + ATP + Bicarbonate -> Phosphate + Malonyl CoA + ADP + H  (cytosol)
   Genes: NLANBGKA_01187 or (NLANBGKA_00139 and NLANBGKA_01187 and NLANBGKA_00142 and NLANBGKA_00143 and NLANBGKA_00141)

146. Malonyl-CoA-acyl carrier protein S-malonyltransferase
   Acyl carrier Protein + Malonyl CoA -> CoA + Malonyl acyl carrier protein  (cytosol)
   Genes: NLANBGKA_00136

147. beta ketoacyl ACP synthase III
   Acetyl CoA + Malonyl acyl carrier protein + H -> CO2 + Acetoacetyl acyl carrier protein + CoA  (cytosol)
   Genes: NLANBGKA_00133

148. 3,3-Hydroxybutanoyl acyl carrier proteinNADP oxidoreductase
   Acetoacetyl acyl carrier protein + Nicotinamide adenine dinucleotide phosphate reduced + H -> NADP+ + 3R 3 Hydroxybutanoyl acyl carrier protein  (cytosol)
   Genes: NLANBGKA_00137

149. 3,3-Hydroxybutanoyl acyl carrier protein hydro lyase
   3R 3 Hydroxybutanoyl acyl carrier protein -> H2O + But 2 enoyl acyl carrier protein  (cytosol)
   Genes: NLANBGKA_00140

150. Tetradecanoyl acyl carrier protein-malonyl acyl carrier protein  C-acyltransferase
   Tetradecanoyl acyl carrier protein + Malonyl acyl carrier protein + H -> Acyl carrier Protein + CO2 + 3 Oxohexadecanoyl acp  (cytosol)
   Genes: NLANBGKA_00138

151. 3,3-Hydroxypalmitoyl acyl carrier protein-NADP oxidoreductase
   3 Oxohexadecanoyl acp + Nicotinamide adenine dinucleotide phosphate reduced + H -> 3R 3 Hydroxypalmitoyl acyl carrier protein + NADP+  (cytosol)
   Genes: NLANBGKA_00137

152. 3,3-Hydroxypalmitoyl acyl carrier protein hydro lyase
   3R 3 Hydroxypalmitoyl acyl carrier protein -> H2O + trans Hexadec 2 enoyl acyl carrier protein  (cytosol)
   Genes: NLANBGKA_00140

153. Dodecanoyl acyl carrier protein-malonyl acyl carrier protein  C-acyltransferase
   Dodecanoyl acyl carrier protein + Malonyl acyl carrier protein + H -> Acyl carrier Protein + 3 Oxotetradecanoyl acyl carrier protein + CO2  (cytosol)
   Genes: NLANBGKA_00138

154. 3,3-Hydroxytetradecanoyl acyl carrier protein-NADP oxidoreductase
   Nicotinamide adenine dinucleotide phosphate reduced + H + 3 Oxotetradecanoyl acyl carrier protein -> NADP+ + 3R 3 Hydroxytetradecanoyl acyl carrier protein  (cytosol)
   Genes: NLANBGKA_00137

155. 3,3-Hydroxypalmitoyl acyl carrier protein hydro lyase
   3R 3 Hydroxytetradecanoyl acyl carrier protein -> H2O + trans Tetradec 2 enoyl acyl carrier protein  (cytosol)
   Genes: NLANBGKA_00140

156. Decanoyl acyl carrier protein-malonyl acyl carrier protein C-acyltransferase
   Decanoyl acyl carrier protein + Malonyl acyl carrier protein + H -> Acyl carrier Protein + CO2 + 3 Oxododecanoyl acyl carrier protein  (cytosol)
   Genes: NLANBGKA_00138

157. 3,3-Hydroxydodecanoyl acyl carrier protein-NADP oxidoreductase
   Nicotinamide adenine dinucleotide phosphate reduced + H + 3 Oxododecanoyl acyl carrier protein -> NADP+ + R 3 Hydroxydodecanoyl acyl carrier protein  (cytosol)
   Genes: NLANBGKA_00137

158. 3,3-Hydroxybutanoyl acyl carrier protein hydro lyase
   R 3 Hydroxydodecanoyl acyl carrier protein -> H2O + trans Dodec 2 enoyl acyl carrier protein  (cytosol)
   Genes: NLANBGKA_00140

159. Octanoyl acyl carrier protein-malonyl acyl carrier protein   C-acyltransferase  decarboxylating
   Malonyl acyl carrier protein + Octanoyl acyl carrier protein + H -> Acyl carrier Protein + 3 Oxodecanoyl acyl carrier protein + CO2  (cytosol)
   Genes: NLANBGKA_00138

160. 3,3-Hydroxydecanoyl acyl carrier proteinNADP oxidoreductase
   Nicotinamide adenine dinucleotide phosphate reduced + H + 3 Oxodecanoyl acyl carrier protein -> 3R 3 Hydroxydecanoyl acyl carrier protein + NADP+  (cytosol)
   Genes: NLANBGKA_00137

161. 3,3-Hydroxybutanoyl acyl carrier protein hydro lyase
   3R 3 Hydroxydecanoyl acyl carrier protein -> H2O + trans Dec 2 enoyl acyl carrier protein  (cytosol)
   Genes: NLANBGKA_00140

162. Hexanoyl acyl carrier protein-malonyl acyl carrier protein C-acyltransferase
   Hexanoyl acyl carrier protein + Malonyl acyl carrier protein + H -> CO2 + Acyl carrier Protein + 3 Oxooctanoyl acyl carrier protein  (cytosol)
   Genes: NLANBGKA_00138

163. 3,3-Hydroxyoctanoyl acyl carrier proteinNADP oxidoreductase
   3 Oxooctanoyl acyl carrier protein + H + Nicotinamide adenine dinucleotide phosphate reduced -> R 3 Hydroxyoctanoyl acyl carrier protein + NADP+  (cytosol)
   Genes: NLANBGKA_00137

164. 3,3-Hydroxybutanoyl acyl carrier protein hydro lyase
   R 3 Hydroxyoctanoyl acyl carrier protein -> H2O + trans Oct 2 enoyl acp  (cytosol)
   Genes: NLANBGKA_00140

165. Butyryl acyl carrier protein-malonyl-acyl carrier protein C-acyltransferase  decarboxylating
   Butyryl acyl carrier protein + Malonyl acyl carrier protein + H -> Acyl carrier Protein + CO2 + 3 Oxohexanoyl acyl carrier protein  (cytosol)
   Genes: NLANBGKA_00138

166. 3,3-Hydroxyhexanoyl acyl carrier proteinNADP oxidoreductase
   Nicotinamide adenine dinucleotide phosphate reduced + H + 3 Oxohexanoyl acyl carrier protein -> NADP+ + R 3 Hydroxyhexanoyl acp  (cytosol)
   Genes: NLANBGKA_00137

167. 3,3-Hydroxybutanoyl acyl carrier protein hydro lyase
   R 3 Hydroxyhexanoyl acp -> trans Hex 2 enoyl acp + H2O  (cytosol)
   Genes: NLANBGKA_00140

168. Hexadecanoyl acyl carrier protein-malonyl acyl carrier protein  C-acyltransferase
   Malonyl acyl carrier protein + Hexadecanoyl acyl carrier protein + H -> Acyl carrier Protein + CO2 + 3 Oxooctadecanoyl acp  (cytosol)
   Genes: NLANBGKA_00138

169. 3,3-Hydroxyoctadecanoyl acyl carrier protein-NADP oxidoreductase
   Nicotinamide adenine dinucleotide phosphate reduced + H + 3 Oxooctadecanoyl acp -> 3R 3 Hydroxyoctadecanoyl acyl carrier protein + NADP+  (cytosol)
   Genes: NLANBGKA_00137

170. 3,3-Hydroxyoctadecanoyl acyl carrier protein hydro lyase
   3R 3 Hydroxyoctadecanoyl acyl carrier protein -> H2O + trans Octadec 2 enoyl acyl carrier protein  (cytosol)
   Genes: NLANBGKA_00140

171. Hydroxymethylglutaryl CoA synthase, EC 2.3.3.10
   H + Hydroxymethylglutaryl CoA + CoA <-> Acetyl CoA + Acetoacetyl CoA + H2O  (cytosol)
   Genes: NLANBGKA_00888